One subsystem of blankName (saracardoso/Metabolic_Models), a genome-scale metabolic model of Homo sapiens: 4034 reactions and 586 genes (part 3 of 21).

312. MAR01086
   leukotriene E4 [cytosol] <-> leukotriene E4 [extracellular]
   Genes: SLC22A10
   Evidence: PMID 12883891, 12856180, 11023036, 1554704, 18021224, 4553030, 793184, 8725559, 8781017, 12739169

313. MAR06154
   glutathionyl-leukotriene C4 [cytosol] + HCO3- [cytosol] + leukotriene E4 [extracellular] -> glutathionyl-leukotriene C4 [extracellular] + HCO3- [extracellular] + leukotriene E4 [cytosol]
   Genes: SLCO1B1
   Evidence: PMID 14579113, 11076396 Closed in the default model.

314. MAR01286
   leukotriene E4 [cytosol] -> leukotriene E4 [peroxisome]

315. MAR01089
   leukotriene E4 [cytosol] <-> leukotriene E4 [nucleus]

316. MAR06155
   HCO3- [cytosol] + leukotriene E4 [extracellular] + S-glutathionyl-2-4-dinitrobenzene [cytosol] -> HCO3- [extracellular] + leukotriene E4 [cytosol] + S-glutathionyl-2-4-dinitrobenzene [extracellular]
   Genes: SLCO1B1
   Evidence: PMID 14579113, 11076396 Closed in the default model.

317. MAR06156
   HCO3- [cytosol] + leukotriene E4 [extracellular] + S-glutathionyl-ethacrynic acid [cytosol] -> HCO3- [extracellular] + leukotriene E4 [cytosol] + S-glutathionyl-ethacrynic acid [extracellular]
   Genes: SLCO1B1
   Evidence: PMID 14579113, 11076396 Closed in the default model.

318. MAR06107
   bilirubin-monoglucuronoside [extracellular] + GSH [cytosol] + HCO3- [cytosol] -> bilirubin-monoglucuronoside [cytosol] + GSH [extracellular] + HCO3- [extracellular]
   Genes: SLCO1B1
   Evidence: PMID 11076394, 11076396, 14579113 Closed in the default model.

319. MAR06258
   bilirubin-monoglucuronoside [cytosol] <-> bilirubin-monoglucuronoside [extracellular]
   Genes: SLC22A10
   Evidence: PMID 12883891, 12856180, 11023036, 1554704, 18021224, 4553030, 793184, 8725559, 8781017, 12739169

320. MAR06160
   bilirubin-monoglucuronoside [extracellular] + glutathionyl-leukotriene C4 [cytosol] + HCO3- [cytosol] -> bilirubin-monoglucuronoside [cytosol] + glutathionyl-leukotriene C4 [extracellular] + HCO3- [extracellular]
   Genes: SLCO1B1
   Evidence: PMID 14579113, 11076396 Closed in the default model.

321. MAR08633
   ATP [cytosol] + bilirubin-monoglucuronoside [cytosol] + H2O [cytosol] -> ADP [cytosol] + bilirubin-monoglucuronoside [extracellular] + H+ [cytosol] + Pi [cytosol]
   Genes: ABCC1

322. MAR06161
   bilirubin-monoglucuronoside [extracellular] + HCO3- [cytosol] + S-glutathionyl-2-4-dinitrobenzene [cytosol] -> bilirubin-monoglucuronoside [cytosol] + HCO3- [extracellular] + S-glutathionyl-2-4-dinitrobenzene [extracellular]
   Genes: SLCO1B1
   Evidence: PMID 14579113, 11076396 Closed in the default model.

323. Glucuronidated Compound Transport
   bilirubin-monoglucuronoside [cytosol] -> bilirubin-monoglucuronoside [endoplasmic reticulum] Closed in the default model.

324. MAR01897
   ATP [endoplasmic reticulum] + bilirubin-monoglucuronoside [endoplasmic reticulum] + H2O [endoplasmic reticulum] -> ADP [endoplasmic reticulum] + bilirubin-monoglucuronoside [extracellular] + H+ [endoplasmic reticulum] + Pi [endoplasmic reticulum]
   Genes: ABCC2 or ABCC1
   Evidence: PMID 16983557, 16847695 Closed in the default model.

325. MAR06162
   bilirubin-monoglucuronoside [extracellular] + HCO3- [cytosol] + S-glutathionyl-ethacrynic acid [cytosol] -> bilirubin-monoglucuronoside [cytosol] + HCO3- [extracellular] + S-glutathionyl-ethacrynic acid [extracellular]
   Genes: SLCO1B1
   Evidence: PMID 14579113, 11076396 Closed in the default model.

326. MAR08632
   bilirubin-monoglucuronoside [extracellular] + HCO3- [cytosol] -> bilirubin-monoglucuronoside [cytosol] + HCO3- [extracellular]
   Genes: SLCO1B3 or SLCO1B1 Closed in the default model.

327. MAR06108
   bilirubin [extracellular] + glutathionyl-leukotriene C4 [cytosol] + HCO3- [cytosol] -> bilirubin [cytosol] + glutathionyl-leukotriene C4 [extracellular] + HCO3- [extracellular]
   Genes: SLCO1A2 and SLCO1B3
   Evidence: PMID 14579113, 11076396 Closed in the default model.

328. MAR06243
   serotonin [cytosol] -> serotonin [extracellular]
   Genes: SLC22A2 or SLC22A3 or SLC29A4 or SLC22A1
   Evidence: PMID 12883891 Closed in the default model.

329. MAR06215
   GSH [cytosol] + HCO3- [cytosol] + serotonin [extracellular] -> GSH [extracellular] + HCO3- [extracellular] + serotonin [cytosol]
   Genes: SLCO1A2 and SLCO1B3
   Evidence: PMID 14579113 Closed in the default model.

330. Serotonin Transport by Ent4
   H+ [extracellular] + serotonin [extracellular] <-> H+ [cytosol] + serotonin [cytosol]
   Genes: SLC29A4

331. MAR06244
   2 K+ [cytosol] + 2 Na+ [extracellular] + serotonin [extracellular] -> 2 K+ [extracellular] + 2 Na+ [cytosol] + serotonin [cytosol]
   Genes: SLC6A4 Closed in the default model.

332. MAR09612
   Na+ [extracellular] + serotonin [extracellular] -> Na+ [cytosol] + serotonin [cytosol] Closed in the default model.

333. MAR06241
   noradrenaline [cytosol] -> noradrenaline [extracellular]
   Genes: SLC22A2 or SLC22A3 or SLC29A4 or SLC22A1
   Evidence: PMID 12883891 Closed in the default model.

334. MAR06214
   GSH [cytosol] + HCO3- [cytosol] + noradrenaline [extracellular] -> GSH [extracellular] + HCO3- [extracellular] + noradrenaline [cytosol]
   Genes: SLCO1A2 and SLCO1B3
   Evidence: PMID 14579113 Closed in the default model.

335. MAR07637
   2 ATP [cytosol] + 2 H2O [cytosol] + 3 noradrenaline [cytosol] -> 2 ADP [cytosol] + 2 H+ [cytosol] + 3 noradrenaline [extracellular] + 2 Pi [cytosol]
   Genes: SLC18A1 or SLC18A2

336. MAR06242
   2 Na+ [extracellular] + noradrenaline [extracellular] -> 2 Na+ [cytosol] + noradrenaline [cytosol]
   Genes: SLC6A2 or SLC6A3 Closed in the default model.

337. Secretion of Noradrenaline  via Secretory Vesicle (ATP Driven), EC 2.7.7.18
   ATP [cytosol] + H2O [cytosol] + noradrenaline [cytosol] -> ADP [cytosol] + H+ [cytosol] + noradrenaline [extracellular] + Pi [cytosol]
   Genes: SLC18A1 or SLC18A2
   Evidence: PMID 12827358, 15383652 Closed in the default model.

338. MAR09615
   Na+ [extracellular] + noradrenaline [extracellular] -> Na+ [cytosol] + noradrenaline [cytosol]
   Genes: SLC6A2 or SLC6A3 Closed in the default model.

339. MAR07770
   sulfate [cytosol] <-> sulfate [lysosome]

340. Active Transport, EC 4.1.3.6
   ATP [cytosol] + H2O [cytosol] + sulfate [cytosol] -> ADP [cytosol] + H+ [cytosol] + Pi [cytosol] + sulfate [extracellular]
   Evidence: PMID 15297262 Closed in the default model.

341. MAR07699
   2 Na+ [extracellular] + sulfate [extracellular] -> 2 Na+ [cytosol] + sulfate [cytosol]
   Genes: SLC13A1 or SLC13A4 Closed in the default model.

342. Transport of 5-Hydroxyindoleacetate
   sulfate [cytosol] + 5-hydroxyindoleacetate [extracellular] <-> 5-hydroxyindoleacetate [cytosol] + sulfate [extracellular]
   Genes: SLC4A1

343. MAR07700
   3 Na+ [extracellular] + sulfate [extracellular] -> 3 Na+ [cytosol] + sulfate [cytosol]
   Genes: SLC13A1 Closed in the default model.

344. Transport of Quinolinic Acid
   sulfate [cytosol] + quinolinate [extracellular] <-> quinolinate [cytosol] + sulfate [extracellular]
   Genes: SLC22A6

345. MAR08736
   oxalate [cytosol] + 2 sulfate [extracellular] -> oxalate [extracellular] + 2 sulfate [cytosol]
   Genes: SLC26A6

346. MAR07902
   2 HCO3- [cytosol] + oxalate [extracellular] -> 2 HCO3- [extracellular] + oxalate [cytosol]
   Genes: SLC26A3 or SLC26A1 or SLC26A2 Closed in the default model.

347. MAR06531
   2 chloride [extracellular] + oxalate [cytosol] -> 2 chloride [cytosol] + oxalate [extracellular]
   Genes: SLC26A6

348. MAR06331
   oxalate [cytosol] + Pi [mitochondria] -> oxalate [mitochondria] + Pi [cytosol]
   Genes: SLC25A10
   Evidence: PMID 14598172, 10585886, 4424886, 4441366, 5099217, 8329439 Closed in the default model.

349. Mitochondrial Carrier (Mc) Tcdb:2.A.29.7.2
   isocitrate [mitochondria] + oxalate [cytosol] -> isocitrate [cytosol] + oxalate [mitochondria]
   Genes: SLC25A1
   Evidence: PMID 14598172, 16919238, 17173541, 18406340, 8132483 Closed in the default model.

350. Folate Transport by Oats
   folate [extracellular] + sulfate [cytosol] -> folate [cytosol] + sulfate [extracellular]
   Genes: SLC22A7 or SLC22A8 or SLC22A11 Closed in the default model.

351. MAR09590
   2 H+ [extracellular] + sulfate [extracellular] -> 2 H+ [cytosol] + sulfate [cytosol]
   Genes: SLC26A1 or SLC26A2 Closed in the default model.

352. Transport of Methylmalonate, Antiport with Sulphate
   methylmalonate [cytosol] + sulfate [extracellular] -> sulfate [cytosol] + methylmalonate [extracellular]
   Evidence: PMID 18213522 Closed in the default model.

353. MAR06987
   succinate [cytosol] <-> succinate [peroxisome]

354. Mitochondrial Carrier (Mc) Tcdb:2.A.29.7.2
   isocitrate [mitochondria] + succinate [cytosol] -> isocitrate [cytosol] + succinate [mitochondria]
   Genes: SLC25A1
   Evidence: PMID 14598172, 16919238, 17173541, 18406340, 8132483 Closed in the default model.

355. Transport of Kynurenic Acid
   AKG [cytosol] + 4-hydroxy-2-quinolinecarboxylic acid [extracellular] -> 4-hydroxy-2-quinolinecarboxylic acid [cytosol] + AKG [extracellular]
   Genes: SLC22A8 or SLC22A6 Closed in the default model.

356. Transport of Kynurenic Acid
   4-hydroxy-2-quinolinecarboxylic acid [extracellular] <-> 4-hydroxy-2-quinolinecarboxylic acid [cytosol]

357. Transport by Oat1/Oat3 into Extracellular Space
   AKG [cytosol] + 5-hydroxytryptophol [extracellular] <-> 5-hydroxytryptophol [cytosol] + AKG [extracellular]
   Genes: SLC22A8 or SLC22A6
   Evidence: PMID 14737013

358. Folate Transport by OATP
   folate [extracellular] + HCO3- [cytosol] -> folate [cytosol] + HCO3- [extracellular]
   Genes: SLCO1A2 or SLCO1B1 Closed in the default model.

359. MAR07686
   hydroxide [cytosol] + thiamin-P [extracellular] -> hydroxide [extracellular] + thiamin-P [cytosol]
   Genes: SLC19A1
   Evidence: PMID 9602167 Closed in the default model.

360. MAR07683
   5-methyl-THF [cytosol] + hydroxide [extracellular] -> 5-methyl-THF [extracellular] + hydroxide [cytosol]
   Genes: SLC19A1
   Evidence: PMID 9602167 Closed in the default model.

361. MAR03916
   5-methyl-THF [cytosol] <-> 5-methyl-THF [extracellular]
   Genes: FOLR1 or FOLR3

362. 5-Methyltetrahydrofolate Transport via Anion Exchange
   5-methyl-THF [extracellular] + H2O [cytosol] -> 5-methyl-THF [cytosol] + H2O [extracellular]
   Genes: SLC19A1
   Evidence: PMID 11375437, 14770311 Closed in the default model.

363. MAR08745
   hydroxide [cytosol] + thiamin-P [mitochondria] -> hydroxide [mitochondria] + thiamin-P [cytosol] Closed in the default model.

364. Thiamine Monophosphate Transport, Mitochondrial
   H2O [mitochondria] + thiamin-P [cytosol] -> H2O [cytosol] + thiamin-P [mitochondria]
   Evidence: PMID 12014993, 9755848 Closed in the default model.

365. Hydroxyprogesterone Transport, Antiport
   20alpha-hydroxy-4-pregnen-3-one [extracellular] + hydroxide [cytosol] -> 20alpha-hydroxy-4-pregnen-3-one [cytosol] + hydroxide [extracellular]
   Genes: SLC19A1
   Evidence: PMID 17687501 Closed in the default model.

366. MAR07977
   20alpha-hydroxy-4-pregnen-3-one [cytosol] <-> 20alpha-hydroxy-4-pregnen-3-one [extracellular]

367. Hydroxyprogesterone Transport, Active
   20alpha-hydroxy-4-pregnen-3-one [extracellular] + ATP [cytosol] + H2O [cytosol] + Na+ [extracellular] -> 20alpha-hydroxy-4-pregnen-3-one [cytosol] + ADP [cytosol] + H+ [cytosol] + Na+ [cytosol] + Pi [cytosol]
   Evidence: PMID 14980004 Closed in the default model.

368. MAR07685
   hydroxide [extracellular] + THF [cytosol] -> hydroxide [cytosol] + THF [extracellular]
   Genes: SLC19A1
   Evidence: PMID 9602167 Closed in the default model.

369. Transport of Trans-4-Coumarate, Extracellular
   4-coumarate [cytosol] + hydroxide [extracellular] <-> hydroxide [cytosol] + 4-coumarate [extracellular]
   Genes: SLC22A11
   Evidence: PMID 21538853, 17229912

370. Transport by Rfc into Extracellular Space
   hydroxide [cytosol] + 5,10-methylene-THF [extracellular] -> 5,10-methylene-THF [cytosol] + hydroxide [extracellular]
   Genes: SLC19A1
   Evidence: PMID 12852262 Closed in the default model.

371. MAR03950
   5,10-methylene-THF [cytosol] -> 5,10-methylene-THF [mitochondria] Closed in the default model.

372. Transport by ABCa11 into Extracellular Space
   5,10-methylene-THF [cytosol] + ATP [cytosol] + H2O [cytosol] -> ADP [cytosol] + H+ [cytosol] + Pi [cytosol] + 5,10-methylene-THF [extracellular]
   Genes: ABCB4 or ABCC2 or ABCC1 or ABCC5 or ABCG2 or ABCC11 or ABCC4
   Evidence: PMID 21568705 Closed in the default model.

373. Transport by Pcet into Extracellular Space
   H+ [extracellular] + 5,10-methylene-THF [extracellular] -> 5,10-methylene-THF [cytosol] + H+ [cytosol]
   Genes: SLC46A1
   Evidence: PMID 24653705, 23609145 Closed in the default model.

374. Transport by Folr into Extracellular Space, EC 3.6.3.44
   5,10-methylene-THF [extracellular] -> 5,10-methylene-THF [cytosol]
   Genes: FOLR1 or FOLR3 or FOLR2
   Evidence: PMID 21568705

375. MAR07687
   3 hydroxide [extracellular] + thiamin-PPP [cytosol] -> 3 hydroxide [cytosol] + thiamin-PPP [extracellular]
   Genes: SLC19A1
   Evidence: PMID 9602167 Closed in the default model.

376. Tetrahydrofolate Transport via Anion Antiport
   H2O [cytosol] + THF [extracellular] -> H2O [extracellular] + THF [cytosol]
   Genes: SLC19A1
   Evidence: PMID 11375437, 14770311 Closed in the default model.

377. MAR03952
   THF [cytosol] <-> THF [mitochondria]

378. MAR08134
   THF [cytosol] <-> THF [lysosome]

379. MAR06524
   chloride [extracellular] + Na+ [extracellular] -> chloride [cytosol] + Na+ [cytosol]
   Genes: SLC12A3 Closed in the default model.

380. MAR06525
   chloride [extracellular] + HCO3- [cytosol] -> chloride [cytosol] + HCO3- [extracellular]
   Genes: SLC4A1 or CELSR3 or SLC26A4 or SLC26A3 or SLC4A9 or SLC4A3 or SLC4A2 Closed in the default model.

381. MAR06526
   2 chloride [extracellular] + Na+ [extracellular] + NH4+ [extracellular] -> 2 chloride [cytosol] + Na+ [cytosol] + NH4+ [cytosol]
   Genes: SLC12A2 or SLC12A1

382. MAR06527
   chloride [extracellular] + NH4+ [extracellular] -> chloride [cytosol] + NH4+ [cytosol]
   Genes: SLC12A7 or SLC12A4 or SLC12A6 Closed in the default model.

383. MAR06529
   chloride [extracellular] + 2 formate [cytosol] -> chloride [cytosol] + 2 formate [extracellular]
   Genes: SLC26A4

384. MAR06038
   formate [extracellular] + L-lactate [cytosol] -> formate [cytosol] + L-lactate [extracellular]
   Genes: SLC16A8 or SLC16A6 or SLC16A7 or SLC16A3 or SLC16A1 or SLC16A4 or SLC16A5
   Evidence: PMID 12739169 Closed in the default model.

385. MAR06040
   formate [cytosol] + retinoate [extracellular] -> formate [extracellular] + retinoate [cytosol]
   Genes: SLC16A8 or SLC16A6 or SLC16A7 or SLC16A3 or SLC16A1 or SLC16A4 or SLC16A5
   Evidence: PMID 12739169 Closed in the default model.

386. MAR06041
   (R)-3-hydroxybutanoate [cytosol] + formate [extracellular] -> (R)-3-hydroxybutanoate [extracellular] + formate [cytosol]
   Genes: SLC16A8 or SLC16A6 or SLC16A7 or SLC16A3 or SLC16A1 or SLC16A4 or SLC16A5
   Evidence: PMID 12739169 Closed in the default model.

387. MAR08670
   2 chloride [extracellular] + formate [cytosol] -> 2 chloride [cytosol] + formate [extracellular]
   Genes: SLC26A6

388. MAR04944
   formate [cytosol] -> formate [mitochondria]
   Genes: SLC19A1
   Evidence: PMID 11300510, 16171773, 18288723, 3768436, 911815 Closed in the default model.

389. MAR08871
   formate [cytosol] <-> formate [nucleus]

390. MAR04942
   formate [cytosol] <-> formate [endoplasmic reticulum]
   Genes: SLC19A1
   Evidence: PMID 11300510, 16171773, 18288723, 3768436, 911815

391. MAR06035
   acetate [cytosol] + retinoate [extracellular] <-> acetate [extracellular] + retinoate [cytosol]
   Genes: SLC16A8 or SLC16A6 or SLC16A7 or SLC16A3 or SLC16A1 or SLC16A4 or SLC16A5
   Evidence: PMID 12739169

392. MAR06033
   acetate [extracellular] + L-lactate [cytosol] -> acetate [cytosol] + L-lactate [extracellular]
   Genes: SLC16A8 or SLC16A6 or SLC16A7 or SLC16A3 or SLC16A1 or SLC16A4 or SLC16A5
   Evidence: PMID 12739169 Closed in the default model.

393. MAR06032
   acetate [cytosol] + propanoate [extracellular] -> acetate [extracellular] + propanoate [cytosol]
   Genes: SLC16A8 or SLC16A6 or SLC16A7 or SLC16A3 or SLC16A1 or SLC16A4 or SLC16A5
   Evidence: PMID 12739169 Closed in the default model.

394. MAR06036
   (R)-3-hydroxybutanoate [cytosol] + acetate [extracellular] -> (R)-3-hydroxybutanoate [extracellular] + acetate [cytosol]
   Genes: SLC16A8 or SLC16A6 or SLC16A7 or SLC16A3 or SLC16A1 or SLC16A4 or SLC16A5
   Evidence: PMID 12739169 Closed in the default model.

395. MAR06034
   acetate [cytosol] + butyrate [extracellular] -> acetate [extracellular] + butyrate [cytosol]
   Genes: SLC16A8 or SLC16A6 or SLC16A7 or SLC16A3 or SLC16A1 or SLC16A4 or SLC16A5
   Evidence: PMID 12739169 Closed in the default model.

396. MAR06043
   butyrate [cytosol] + propanoate [extracellular] <-> butyrate [extracellular] + propanoate [cytosol]
   Genes: SLC16A8 or SLC16A6 or SLC16A7 or SLC16A3 or SLC16A1 or SLC16A4 or SLC16A5
   Evidence: PMID 12739169

397. MAR06048
   butyrate [extracellular] + L-lactate [cytosol] <-> butyrate [cytosol] + L-lactate [extracellular]
   Genes: SLC16A8 or SLC16A6 or SLC16A7 or SLC16A3 or SLC16A1 or SLC16A4 or SLC16A5
   Evidence: PMID 12739169

398. MAR06051
   butyrate [cytosol] + retinoate [extracellular] -> butyrate [extracellular] + retinoate [cytosol]
   Genes: SLC16A8 or SLC16A6 or SLC16A7 or SLC16A3 or SLC16A1 or SLC16A4 or SLC16A5
   Evidence: PMID 12739169 Closed in the default model.

399. MAR06052
   (R)-3-hydroxybutanoate [cytosol] + butyrate [extracellular] -> (R)-3-hydroxybutanoate [extracellular] + butyrate [cytosol]
   Genes: SLC16A8 or SLC16A6 or SLC16A7 or SLC16A3 or SLC16A1 or SLC16A4 or SLC16A5
   Evidence: PMID 12739169 Closed in the default model.

400. Butyrate Mitochondrial Transport via Proton Symport, Reversible
   butyrate [cytosol] + H+ [cytosol] <-> H+ [mitochondria] + butyrate [mitochondria]
   Genes: SLC16A1

401. Butyrate Transport via Proton Symport, Reversible
   butyrate [extracellular] + H+ [extracellular] <-> butyrate [cytosol] + H+ [cytosol]
   Genes: SLC16A1
   Evidence: PMID 10510291, 11827462, 12739169, 7835905, 8476015, 9508842, 9649795, 9824713

402. Butyrate Transport by Smct1
   butyrate [extracellular] + Na+ [extracellular] -> butyrate [cytosol] + Na+ [cytosol]
   Genes: SLC5A8 Closed in the default model.

403. MAR08721
   retinoate [cytosol] -> retinoate [extracellular] Closed in the default model.

404. MAR06013
   2-hydroxybutyrate [cytosol] + retinoate [extracellular] -> 2-hydroxybutyrate [extracellular] + retinoate [cytosol]
   Genes: SLC16A8 or SLC16A6 or SLC16A7 or SLC16A3 or SLC16A1 or SLC16A4 or SLC16A5
   Evidence: PMID 12739169 Closed in the default model.

405. MAR08722
   retinoate [cytosol] -> retinoate [endoplasmic reticulum] Closed in the default model.

406. MAR06020
   pyruvate [cytosol] + retinoate [extracellular] -> pyruvate [extracellular] + retinoate [cytosol]
   Genes: SLC16A8 or SLC16A6 or SLC16A7 or SLC16A3 or SLC16A1 or SLC16A4 or SLC16A5
   Evidence: PMID 12739169 Closed in the default model.

407. MAR04928
   H+ [extracellular] + pyruvate [extracellular] -> H+ [cytosol] + pyruvate [cytosol]
   Genes: SLC16A8 or SLC16A6 or SLC16A7 or SLC16A3 or SLC16A1 or SLC16A4 or SLC16A5
   Evidence: PMID 12739169, 18305372 Closed in the default model.

408. MAR04926
   H+ [cytosol] + pyruvate [cytosol] -> H+ [mitochondria] + pyruvate [mitochondria]
   Genes: MPC1 or MPC2 or MPC1L
   Evidence: PMID 12739169, 18305372

409. MAR05426
   acetoacetate [cytosol] + pyruvate [mitochondria] <-> acetoacetate [mitochondria] + pyruvate [cytosol]

410. MAR04930
   H+ [cytosol] + pyruvate [cytosol] <-> H+ [peroxisome] + pyruvate [peroxisome]
   Genes: SLC16A8 or SLC16A6 or SLC16A7 or SLC16A3 or SLC16A1 or SLC16A4 or SLC16A5
   Evidence: PMID 12739169, 18305372

411. MAR06017
   propanoate [cytosol] + pyruvate [extracellular] -> propanoate [extracellular] + pyruvate [cytosol]
   Genes: SLC16A8 or SLC16A6 or SLC16A7 or SLC16A3 or SLC16A1 or SLC16A4 or SLC16A5
   Evidence: PMID 12739169 Closed in the default model.

412. MAR06010
   2-hydroxybutyrate [cytosol] + propanoate [extracellular] -> 2-hydroxybutyrate [extracellular] + propanoate [cytosol]
   Genes: SLC16A8 or SLC16A6 or SLC16A7 or SLC16A3 or SLC16A1 or SLC16A4 or SLC16A5
   Evidence: PMID 12739169 Closed in the default model.

413. MAR06044
   propanoate [cytosol] + retinoate [extracellular] -> propanoate [extracellular] + retinoate [cytosol]
   Genes: SLC16A8 or SLC16A6 or SLC16A7 or SLC16A3 or SLC16A1 or SLC16A4 or SLC16A5
   Evidence: PMID 12739169 Closed in the default model.

414. MAR06042
   L-lactate [cytosol] + propanoate [extracellular] -> L-lactate [extracellular] + propanoate [cytosol]
   Genes: SLC16A8 or SLC16A6 or SLC16A7 or SLC16A3 or SLC16A1 or SLC16A4 or SLC16A5
   Evidence: PMID 12739169 Closed in the default model.

415. MAR05998
   H+ [extracellular] + L-lactate [extracellular] -> H+ [cytosol] + L-lactate [cytosol]
   Genes: SLC16A8 or SLC16A6 or SLC16A7 or SLC16A3 or SLC16A1 or SLC16A4 or SLC16A5
   Evidence: PMID 12739169, 18305372 Closed in the default model.

416. MAR06018
   L-lactate [cytosol] + pyruvate [extracellular] -> L-lactate [extracellular] + pyruvate [cytosol]
   Genes: SLC16A8 or SLC16A6 or SLC16A7 or SLC16A3 or SLC16A1 or SLC16A4 or SLC16A5
   Evidence: PMID 12739169 Closed in the default model.

417. MAR06011
   2-hydroxybutyrate [cytosol] + L-lactate [extracellular] -> 2-hydroxybutyrate [extracellular] + L-lactate [cytosol]
   Genes: SLC16A8 or SLC16A6 or SLC16A7 or SLC16A3 or SLC16A1 or SLC16A4 or SLC16A5
   Evidence: PMID 12739169 Closed in the default model.

418. MAR06049
   L-lactate [cytosol] + retinoate [extracellular] -> L-lactate [extracellular] + retinoate [cytosol]
   Genes: SLC16A8 or SLC16A6 or SLC16A7 or SLC16A3 or SLC16A1 or SLC16A4 or SLC16A5
   Evidence: PMID 12739169 Closed in the default model.

419. MAR06050
   (R)-3-hydroxybutanoate [cytosol] + L-lactate [extracellular] -> (R)-3-hydroxybutanoate [extracellular] + L-lactate [cytosol]
   Genes: SLC16A8 or SLC16A6 or SLC16A7 or SLC16A3 or SLC16A1 or SLC16A4 or SLC16A5
   Evidence: PMID 12739169 Closed in the default model.

420. MAR09622
   L-lactate [cytosol] + urate [extracellular] -> L-lactate [extracellular] + urate [cytosol]
   Genes: SLC22A12 Closed in the default model.

421. MAR08515
   L-lactate [extracellular] + Na+ [extracellular] -> L-lactate [cytosol] + Na+ [cytosol]
   Genes: SLC5A8 Closed in the default model.

422. MAR05411
   H+ [cytosol] + L-lactate [cytosol] <-> H+ [mitochondria] + L-lactate [mitochondria]
   Genes: SLC16A1
   Evidence: PMID 12811560, 18305372

423. MAR03007
   H+ [cytosol] + L-lactate [cytosol] <-> H+ [peroxisome] + L-lactate [peroxisome]
   Genes: SLC16A1
   Evidence: PMID 12739169, 18305372

424. Lactate Transport
   L-lactate [peroxisome] -> L-lactate [cytosol]
   Evidence: PMID 17173541 Closed in the default model.

425. Transport of L-Lactate via Diffusion, Mitochondrial, EC 2.3.1.21
   L-lactate [cytosol] -> L-lactate [mitochondria]
   Genes: AQP9
   Evidence: PMID 12096044, 16126913, 9733774

426. Transport of 15-Keto-Prostaglandin F2A, Lactate Antiport, EC 3.1.1.4
   L-lactate [extracellular] + 15-Keto-Prostaglandin F2A [cytosol] <-> L-lactate [cytosol] + 15-Keto-Prostaglandin F2A [extracellular]
   Evidence: PMID 11997326

427. Transport of 6-Oxo-Prostaglandin F1Alpha, Lactate Antiport
   6-oxo-prostaglandin F1alpha [cytosol] + L-lactate [extracellular] <-> L-lactate [cytosol] + 6-oxo-prostaglandin F1alpha [extracellular]
   Evidence: PMID 11997326

428. Transport of 15-Deoxy-Pgd2, Antiport with Lactate
   15-deoxy-PGD2 [cytosol] + L-lactate [extracellular] <-> L-lactate [cytosol] + 15-deoxy-PGD2 [extracellular]
   Evidence: PMID 11997326

429. Transport of Prostaglandin A2, Lactate Antiport
   L-lactate [extracellular] + prostaglandin A2 [cytosol] -> L-lactate [cytosol] + prostaglandin A2 [extracellular]
   Evidence: PMID 11997326 Closed in the default model.

430. MAR06166
   glutathionyl-leukotriene C4 [cytosol] + HCO3- [cytosol] + prostaglandin A2 [extracellular] -> glutathionyl-leukotriene C4 [extracellular] + HCO3- [extracellular] + prostaglandin A2 [cytosol]
   Genes: SLCO1B1
   Evidence: PMID 14579113, 11076396 Closed in the default model.

431. MAR06260
   prostaglandin A2 [cytosol] -> prostaglandin A2 [extracellular]
   Evidence: PMID 12883891, 12856180, 11023036, 1554704, 18021224, 4553030, 793184, 8725559, 8781017, 12739169 Closed in the default model.

432. MAR06168
   HCO3- [cytosol] + prostaglandin A2 [extracellular] + S-glutathionyl-ethacrynic acid [cytosol] -> HCO3- [extracellular] + prostaglandin A2 [cytosol] + S-glutathionyl-ethacrynic acid [extracellular]
   Genes: SLCO1B1
   Evidence: PMID 14579113, 11076396 Closed in the default model.

433. MAR06225
   GSH [cytosol] + HCO3- [cytosol] + prostaglandin A2 [extracellular] -> GSH [extracellular] + HCO3- [extracellular] + prostaglandin A2 [cytosol]
   Genes: SLCO2A1
   Evidence: PMID 11076394, 11076396, 14579113 Closed in the default model.

434. Transport of Prostaglandin J2, Lactate Antiport
   L-lactate [extracellular] + prostaglandin J2 [cytosol] -> L-lactate [cytosol] + prostaglandin J2 [extracellular]
   Evidence: PMID 11997326 Closed in the default model.

435. Transport of Prostaglandin J2, Diffusion
   prostaglandin J2 [cytosol] <-> prostaglandin J2 [extracellular]

436. Transport of Prostaglandin E3, Lactate Antiport
   L-lactate [extracellular] + prostaglandin E3 [cytosol] -> L-lactate [cytosol] + prostaglandin E3 [extracellular]
   Evidence: PMID 11997326 Closed in the default model.

437. MAR06194
   HCO3- [cytosol] + prostaglandin E3 [extracellular] + S-glutathionyl-2-4-dinitrobenzene [cytosol] -> HCO3- [extracellular] + prostaglandin E3 [cytosol] + S-glutathionyl-2-4-dinitrobenzene [extracellular]
   Genes: SLCO1B1
   Evidence: PMID 14579113, 11076396 Closed in the default model.

438. MAR06269
   prostaglandin E3 [cytosol] -> prostaglandin E3 [extracellular]
   Evidence: PMID 12883891, 12856180, 11023036, 1554704, 18021224, 4553030, 793184, 8725559, 8781017, 12739169 Closed in the default model.

439. MAR06195
   HCO3- [cytosol] + prostaglandin E3 [extracellular] + S-glutathionyl-ethacrynic acid [cytosol] -> HCO3- [extracellular] + prostaglandin E3 [cytosol] + S-glutathionyl-ethacrynic acid [extracellular]
   Genes: SLCO1B1
   Evidence: PMID 14579113, 11076396 Closed in the default model.

440. Transport of Prostaglandin E3, Intracellular
   prostaglandin E3 [nucleus] <-> prostaglandin E3 [cytosol]

441. MAR06234
   GSH [cytosol] + HCO3- [cytosol] + prostaglandin E3 [extracellular] -> GSH [extracellular] + HCO3- [extracellular] + prostaglandin E3 [cytosol]
   Genes: SLCO2A1
   Evidence: PMID 11076394, 11076396, 14579113 Closed in the default model.

442. MAR05446
   ATP [cytosol] + H2O [cytosol] + urate [cytosol] -> ADP [cytosol] + H+ [cytosol] + Pi [cytosol] + urate [extracellular]
   Genes: ABCC4
   Evidence: PMID 16586096 Closed in the default model.

443. MAR09198
   urate [extracellular] -> urate [cytosol]
   Genes: SLC2A9 Closed in the default model.

444. Propionate Transport, Diffusion
   propanoate [cytosol] -> propanoate [mitochondria]
   Evidence: PMID 8135845 Closed in the default model.

445. MAR06045
   (R)-3-hydroxybutanoate [cytosol] + propanoate [extracellular] -> (R)-3-hydroxybutanoate [extracellular] + propanoate [cytosol]
   Genes: SLC16A8 or SLC16A6 or SLC16A7 or SLC16A3 or SLC16A1 or SLC16A4 or SLC16A5
   Evidence: PMID 12739169 Closed in the default model.

446. Propionate Transport, Diffusion
   propanoate [extracellular] -> propanoate [cytosol]
   Evidence: PMID 8135845 Closed in the default model.

447. Propionate Transport by Smct1
   Na+ [extracellular] + propanoate [extracellular] -> Na+ [cytosol] + propanoate [cytosol]
   Genes: SLC5A8 Closed in the default model.

448. Pyruvate Transport by Smct1
   Na+ [extracellular] + pyruvate [extracellular] -> Na+ [cytosol] + pyruvate [cytosol]
   Genes: SLC5A8 Closed in the default model.

449. MAR06053
   (R)-3-hydroxybutanoate [cytosol] + retinoate [extracellular] -> (R)-3-hydroxybutanoate [extracellular] + retinoate [cytosol]
   Genes: SLC16A8 or SLC16A6 or SLC16A7 or SLC16A3 or SLC16A1 or SLC16A4 or SLC16A5
   Evidence: PMID 12739169 Closed in the default model.

450. MAR05292
   acetate [cytosol] <-> acetate [mitochondria]
   Genes: SLC16A12 or SLC16A9 or SLC16A13
   Evidence: PMID 11004451, 911815

451. MAR08496
   acetate [cytosol] <-> acetate [Golgi apparatus]
   Genes: SLC16A12 or SLC16A9 or SLC16A13

452. Acetate Mitochondrial Transport via Proton Symport, EC 2.1.1.4
   acetate [cytosol] + H+ [cytosol] -> acetate [mitochondria] + H+ [mitochondria]
   Evidence: PMID 10198029, 15755952 Closed in the default model.

453. MAR06532
   2 chloride [extracellular] + HCO3- [cytosol] -> 2 chloride [cytosol] + HCO3- [extracellular]
   Genes: SLC4A8 or SLC4A10 or SLC26A6 Closed in the default model.

454. MAR06534
   chloride [extracellular] + 2 HCO3- [cytosol] -> chloride [cytosol] + 2 HCO3- [extracellular]
   Genes: SLC26A8 or SLC26A7 or SLC26A2 or SLC26A9 Closed in the default model.

455. MAR08671
   chloride [extracellular] + 2 iodide [cytosol] -> chloride [cytosol] + 2 iodide [extracellular]
   Genes: SLC26A4

456. MAR06989
   iodide [extracellular] + Na+ [extracellular] -> iodide [cytosol] + Na+ [cytosol]
   Genes: SLC5A5

457. MAR07739
   iodide [cytosol] -> iodide [extracellular]
   Genes: SLC5A8 Closed in the default model.

458. MAR08924
   iodide [extracellular] + 2 Na+ [extracellular] -> iodide [cytosol] + 2 Na+ [cytosol]
   Genes: SLC5A5 Closed in the default model.

459. MAR06990
   iodide [cytosol] -> iodide [endoplasmic reticulum] Closed in the default model.

460. MAR09591
   alanine [extracellular] + chloride [extracellular] + 2 Na+ [extracellular] -> alanine [cytosol] + chloride [cytosol] + 2 Na+ [cytosol]
   Genes: SLC6A9 or SLC6A14 Closed in the default model.

461. MAR05458
   alanine [cytosol] + glycine [extracellular] <-> alanine [extracellular] + glycine [cytosol]
   Genes: SLC7A5 or SLC7A10 or SLC3A2
   Evidence: PMID 14770309, 14770310

462. MAR05077
   alanine [extracellular] -> alanine [cytosol]
   Genes: (SLC7A8 and SLC3A2) or SLC7A2 or SLC7A5 or SLC36A1 or SLC7A10 or SLC7A1 or SLC43A1 or SLC7A7 or SLC7A3 or SLC43A2
   Evidence: PMID 12930836, 16288981, 911815, 10049700, 10574970, 11389679, 11557028, 11564694, 12824232, 14574404 Closed in the default model.

463. MAR05473
   alanine [cytosol] + glutamine [extracellular] <-> alanine [extracellular] + glutamine [cytosol]
   Genes: SLC7A5 or SLC7A10 or SLC3A2
   Evidence: PMID 14770309, 14770310

464. MAR05305
   alanine [extracellular] + Na+ [extracellular] -> alanine [cytosol] + Na+ [cytosol]
   Genes: SLC7A2 or SLC6A15 or SLC1A5 or SLC38A1 or SLC1A4 or SLC38A2 or SLC38A4 or SLC7A1 or SLC7A3 or SLC6A19 or SLC6A14
   Evidence: PMID 12845534, 10823827, 11452978, 15632147 Closed in the default model.

465. MAR05474
   alanine [cytosol] + serine [extracellular] <-> alanine [extracellular] + serine [cytosol]
   Genes: SLC7A5
   Evidence: PMID 14770309, 14770310

466. MAR05307
   alanine [extracellular] + H+ [cytosol] + 2 Na+ [extracellular] -> alanine [cytosol] + H+ [extracellular] + 2 Na+ [cytosol]
   Genes: SLC38A5 or SLC38A3 Closed in the default model.

467. MAR05475
   alanine [cytosol] + methionine [extracellular] <-> alanine [extracellular] + methionine [cytosol]
   Genes: SLC7A5
   Evidence: PMID 14770309, 14770310

468. MAR05476
   alanine [cytosol] + tryptophan [extracellular] <-> alanine [extracellular] + tryptophan [cytosol]
   Genes: SLC7A5
   Evidence: PMID 14770309, 14770310

469. MAR05477
   alanine [cytosol] + phenylalanine [extracellular] <-> alanine [extracellular] + phenylalanine [cytosol]
   Genes: SLC7A5
   Evidence: PMID 14770309, 14770310

470. MAR05478
   alanine [cytosol] + tyrosine [extracellular] <-> alanine [extracellular] + tyrosine [cytosol]
   Genes: SLC7A5
   Evidence: PMID 14770309, 14770310

471. MAR05479
   alanine [cytosol] + cysteine [extracellular] <-> alanine [extracellular] + cysteine [cytosol]
   Genes: SLC7A5
   Evidence: PMID 14770309, 14770310

472. MAR05480
   alanine [cytosol] + leucine [extracellular] <-> alanine [extracellular] + leucine [cytosol]
   Genes: SLC7A5
   Evidence: PMID 14770309, 14770310

473. MAR05481
   alanine [cytosol] + proline [extracellular] <-> alanine [extracellular] + proline [cytosol]
   Genes: SLC7A5
   Evidence: PMID 14770309, 14770310

474. MAR05482
   alanine [cytosol] + asparagine [extracellular] <-> alanine [extracellular] + asparagine [cytosol]
   Genes: SLC7A5
   Evidence: PMID 14770309, 14770310

475. MAR05483
   alanine [cytosol] + valine [extracellular] <-> alanine [extracellular] + valine [cytosol]
   Genes: SLC7A5
   Evidence: PMID 14770309, 14770310

476. MAR05484
   alanine [cytosol] + threonine [extracellular] <-> alanine [extracellular] + threonine [cytosol]
   Genes: SLC7A5
   Evidence: PMID 14770309, 14770310

477. MAR05485
   alanine [cytosol] + homoserine [extracellular] <-> alanine [extracellular] + homoserine [cytosol]
   Genes: SLC7A5
   Evidence: PMID 14770309, 14770310

478. MAR05486
   alanine [cytosol] + isoleucine [extracellular] <-> alanine [extracellular] + isoleucine [cytosol]
   Genes: SLC7A5
   Evidence: PMID 14770309, 14770310

479. MAR05602
   alanine [extracellular] + glycine [cytosol] + Na+ [extracellular] -> alanine [cytosol] + glycine [extracellular] + Na+ [cytosol]
   Genes: SLC7A6 or SLC7A5
   Evidence: PMID 14770309, 14770310

480. MAR05587
   alanine [cytosol] + glycine [extracellular] + Na+ [extracellular] -> alanine [extracellular] + glycine [cytosol] + Na+ [cytosol]
   Genes: SLC7A6 or SLC7A5
   Evidence: PMID 14770309, 14770310

481. MAR05603
   alanine [extracellular] + glutamine [cytosol] + Na+ [extracellular] -> alanine [cytosol] + glutamine [extracellular] + Na+ [cytosol]
   Genes: SLC7A6 or SLC1A5
   Evidence: PMID 14770309, 14770310

482. MAR05618
   alanine [cytosol] + glutamine [extracellular] + Na+ [extracellular] -> alanine [extracellular] + glutamine [cytosol] + Na+ [cytosol]
   Genes: SLC7A6 or SLC1A5
   Evidence: PMID 14770309, 14770310

483. MAR05604
   alanine [extracellular] + Na+ [extracellular] + serine [cytosol] -> alanine [cytosol] + Na+ [cytosol] + serine [extracellular]
   Genes: SLC7A6 or SLC1A5 or SLC1A4
   Evidence: PMID 14770309, 14770310

484. MAR05633
   alanine [cytosol] + Na+ [extracellular] + serine [extracellular] -> alanine [extracellular] + Na+ [cytosol] + serine [cytosol]
   Genes: SLC7A6 or SLC1A5 or SLC1A4
   Evidence: PMID 14770309, 14770310

485. MAR05605
   alanine [extracellular] + methionine [cytosol] + Na+ [extracellular] -> alanine [cytosol] + methionine [extracellular] + Na+ [cytosol]
   Genes: SLC7A6 or SLC7A5
   Evidence: PMID 14770309, 14770310

486. MAR05648
   alanine [cytosol] + methionine [extracellular] + Na+ [extracellular] -> alanine [extracellular] + methionine [cytosol] + Na+ [cytosol]
   Genes: SLC7A6 or SLC7A5
   Evidence: PMID 14770309, 14770310

487. MAR05606
   alanine [extracellular] + Na+ [extracellular] + tryptophan [cytosol] -> alanine [cytosol] + Na+ [cytosol] + tryptophan [extracellular]
   Genes: SLC7A6 or SLC7A5
   Evidence: PMID 14770309, 14770310

488. MAR05663
   alanine [cytosol] + Na+ [extracellular] + tryptophan [extracellular] -> alanine [extracellular] + Na+ [cytosol] + tryptophan [cytosol]
   Genes: SLC7A6 or SLC7A5
   Evidence: PMID 14770309, 14770310

489. MAR05607
   alanine [extracellular] + Na+ [extracellular] + phenylalanine [cytosol] -> alanine [cytosol] + Na+ [cytosol] + phenylalanine [extracellular]
   Genes: SLC7A6 or SLC7A5
   Evidence: PMID 14770309, 14770310

490. MAR05678
   alanine [cytosol] + Na+ [extracellular] + phenylalanine [extracellular] -> alanine [extracellular] + Na+ [cytosol] + phenylalanine [cytosol]
   Genes: SLC7A6
   Evidence: PMID 14770309, 14770310

491. MAR05608
   alanine [extracellular] + Na+ [extracellular] + tyrosine [cytosol] -> alanine [cytosol] + Na+ [cytosol] + tyrosine [extracellular]
   Genes: SLC7A6 or SLC7A5
   Evidence: PMID 14770309, 14770310

492. MAR05693
   alanine [cytosol] + Na+ [extracellular] + tyrosine [extracellular] -> alanine [extracellular] + Na+ [cytosol] + tyrosine [cytosol]
   Genes: SLC7A6
   Evidence: PMID 14770309, 14770310

493. MAR05609
   alanine [extracellular] + cysteine [cytosol] + Na+ [extracellular] -> alanine [cytosol] + cysteine [extracellular] + Na+ [cytosol]
   Genes: SLC7A6 or SLC1A5 or SLC1A4
   Evidence: PMID 14770309, 14770310

494. MAR05708
   alanine [cytosol] + cysteine [extracellular] + Na+ [extracellular] -> alanine [extracellular] + cysteine [cytosol] + Na+ [cytosol]
   Genes: SLC7A6 or SLC1A5 or SLC1A4
   Evidence: PMID 14770309, 14770310

Subsystem: Transport reactions